Cell wall biosynthesis in Bartonella quintana Toulouse
Subsystem of AGORA 1.03 Bartonella quintana Toulouse, a genome-scale metabolic model of Bartonella quintana Toulouse. It holds 22 reactions and 15 genes.

- Acetyl-CoA + D-Glucosamine 1-phosphate -> N-Acetyl-D-glucosamine 1-phosphate + CoA + H+ in the cytosol. glucosamine-1-phosphate N-acetyltransferase (EC 2.3.1.157, 2.3.1.4), encoded by 283165.6.peg.907.
- ATP + Ammonium + Undecaprenyl-diphospho-N-acetylmuramoyl-(N-acetylglucosamine)-L-alanyl-D-glutamyl-L-lysyl-D-alanyl-D-alanine -> ADP + H+ + phosphate + Undecaprenyl-diphospho-N-acetylmuramoyl-(N-acetylglucosamine)-L-alanyl-D-glutaminyl-L-lysyl-D-alanyl-D-alanine in the cytosol. glutamine synthetase (uaaAgld) (EC 6.3.1.2), encoded by 283165.6.peg.940.
- Glycerol 3-phosphate + fa6coa,Iso-C16:0 CoA Isohexadecanoyl-CoA <-> 1-hexadecanoyl-sn-glycerol 3-phosphate + CoA in the cytosol. Hexadecanoyl(palmitoyl)-glycerol-3-phosphate O-acyltransferase, encoded by 283165.6.peg.775 and 283165.6.peg.678.
- D-Glucosamine 1-phosphate <-> D-Glucosamine 6-phosphate in the cytosol. phosphoglucosamine mutase (EC 5.4.2.10), encoded by 283165.6.peg.1420.
- Glycerol 3-phosphate + Stearoyl-CoA (n-C18:0CoA) -> 1-octadecanoyl-sn-glycerol 3-phosphate + CoA in the cytosol. Stearoyl-glycerol-3-phosphate O-acyltransferase, encoded by 283165.6.peg.775 and 283165.6.peg.678.
- Glycerol 3-phosphate + Tetradecanoyl-CoA (n-C14:0CoA) <-> 1-tetradecanoyl-sn-glycerol 3-phosphate + CoA in the cytosol. Tetradecanoyl-CoA(myristoyl)-glycerol-3-phosphate O-acyltransferase, encoded by 283165.6.peg.775 and 283165.6.peg.678.
- dTDP-4-dehydro-6-deoxy-alpha-D-glucose(2-) -> dTDP-4-dehydro-6-deoxy-L-mannose(2-) in the cytosol. DTDP-4-Dehydrorhamnose 3, 5-Epimerase (EC 5.1.3.13), no gene assigned.
- H+ + NADPH + UDP-N-acetyl-3-O-(1-carboxyvinyl)-D-glucosamine -> NADP+ + UDP-N-acetylmuramate in the cytosol. UDP-N-acetylenolpyruvoylglucosamine reductase (EC 1.3.1.98), encoded by 283165.6.peg.1042.
- L-alanine + ATP + UDP-N-acetylmuramate -> ADP + H+ + phosphate + UDP-N-acetylmuramoyl-L-alanine in the cytosol. UDP-N-acetylmuramoyl-L-alanine synthetase (EC 6.3.2.8), encoded by 283165.6.peg.1043.
- ATP + D-Glutamate + UDP-N-acetylmuramoyl-L-alanine -> ADP + H+ + phosphate + UDP-N-acetylmuramoyl-L-alanyl-D-glutamate in the cytosol. UDP-N-acetylmuramoyl-L-alanyl-D-glutamate synthetase (EC 6.3.2.9), encoded by 283165.6.peg.1046.
- meso-2,6-Diaminoheptanedioate + ATP + UDP-N-acetylmuramoyl-L-alanyl-D-glutamate -> ADP + H+ + phosphate + UDP-N-acetylmuramoyl-L-alanyl-D-gamma-glutamyl-meso-2,6-diaminopimelate in the cytosol. UDP-N-acetylmuramoyl-L-alanyl-D-glutamyl-meso-2,6-diaminopimelate synthetase (EC 6.3.2.13), encoded by 283165.6.peg.1049.
- D-Alanyl-D-alanine + ATP + UDP-N-acetylmuramoyl-L-alanyl-D-gamma-glutamyl-meso-2,6-diaminopimelate -> ADP + H+ + phosphate + UDP-N-acetylmuramoyl-L-alanyl-D-glutamyl-meso-2,6-diaminopimeloyl-D-alanyl-D-alanine in the cytosol. UDP-N-acetylmuramoyl-L-alanyl-D-glutamyl-meso-2,6-diaminopimeloyl-D-alanyl-D-alanine synthetase (EC 6.3.2.10), encoded by 283165.6.peg.1048.
- Undecaprenyl phosphate + UDP-N-acetylmuramoyl-L-alanyl-D-glutamyl-meso-2,6-diaminopimeloyl-D-alanyl-D-alanine -> Undecaprenyl-diphospho-N-acetylmuramoyl-L-alanyl-D-glutamyl-meso-2,6-diaminopimeloyl-D-alanyl-D-alanine + UMP in the cytosol. phospho-N-acetylmuramoyl-pentapeptide-transferase (meso-2,6-diaminopimelate) (EC 2.7.8.13), encoded by 283165.6.peg.1047.
- UDP-N-acetyl-alpha-D-glucosamine(2-) + Undecaprenyl-diphospho-N-acetylmuramoyl-L-alanyl-D-glutamyl-meso-2,6-diaminopimeloyl-D-alanyl-D-alanine -> H+ + Undecaprenyl-diphospho-N-acetylmuramoyl-(N-acetylglucosamine)-L-ala-D-glu-meso-2,6-diaminopimeloyl-D-ala-D-ala + UDP in the cytosol. UDP-N-acetylglucosamine-N-acetylmuramyl-(pentapeptide)pyrophosphoryl-undecaprenol N-acetylglucosamine transferase (EC 2.4.1.227), encoded by 283165.6.peg.1044.
- ATP + Ammonium + Undecaprenyl-diphospho-N-acetylmuramoyl-(N-acetylglucosamine)-L-ala-D-glu-meso-2,6-diaminopimeloyl-D-ala-D-ala -> ADP + H+ + phosphate + Undecaprenyl-diphospho-N-acetylmuramoyl-(N-acetylglucosamine)-L-alanyl-D-glutaminyl-meso-2,6-diaminopimeloyl-D-alanyl-D-alanine in the cytosol. glutamine synthetase (uaagmda) (EC 6.3.1.2), encoded by 283165.6.peg.940.
- Peptidoglycan polymer (n-1 subunits) + H+ + Undecaprenyl-diphospho-N-acetylmuramoyl-(N-acetylglucosamine)-L-ala-D-glu-meso-2,6-diaminopimeloyl-D-ala-D-ala -> Peptidoglycan polymer (n subunits) + CO2 + Undecaprenyl diphosphate in the cytosol. Peptidoglycan subunit synthesis, encoded by 283165.6.peg.719 or 283165.6.peg.496.
- H2O + Undecaprenyl diphosphate -> H+ + phosphate + Undecaprenyl phosphate in the cytosol. undecaprenyl-diphosphatase, no gene assigned.
- UDP-N-acetylmuramoyl-L-alanyl-gamma-D-glutamyl-L-lysyl-D-alanyl-D-alanine + Undecaprenyl phosphate -> Undecaprenyl-diphospho-N-acetylmuramoyl-L-alanyl-gamma-D-glutamyl-L-lysyl-D-alanyl-D-alanine + UMP in the cytosol. phospho-N-acetylmuramoyl-pentapeptide-transferase (gamma-glutamate) (EC 2.7.8.13), encoded by 283165.6.peg.1047.
- Undecaprenyl-diphospho-N-acetylmuramoyl-L-alanyl-gamma-D-glutamyl-L-lysyl-D-alanyl-D-alanine + UDP-N-acetyl-alpha-D-glucosamine(2-) -> H+ + Undecaprenyl-diphospho-N-acetylmuramoyl-(N-acetylglucosamine)-L-alanyl-gamma-D-glutamyl-L-lysyl-D-alanyl-D-alanine + UDP in the cytosol. UDP-N-acetylglucosamine-N-acetylmuramyl-(pentapeptide)pyrophosphoryl-undecaprenol N-acetylglucosamine transferase (EC 2.4.1.227), encoded by 283165.6.peg.1044.
- ATP + Ammonium + Undecaprenyl-diphospho-N-acetylmuramoyl-(N-acetylglucosamine)-L-alanyl-gamma-D-glutamyl-L-lysyl-D-alanyl-D-alanine -> ADP + H+ + phosphate + Undecaprenyl-diphospho-N-acetylmuramoyl-(N-acetylglucosamine)-L-alanyl-D-isoglutaminyl-L-lysyl-D-alanyl-D-alanine in the cytosol. glutamine synthetase (uaaGgla) (EC 6.3.1.2, 6.3.5.-), encoded by 283165.6.peg.940.
- Farnesyl diphosphate + 8 Isopentenyl diphosphate -> 8 Diphosphate + Undecaprenyl diphosphate in the cytosol. Undecaprenyl diphosphate synthase (EC 2.5.1, 2.5.1.31, 2.5.1.), no gene assigned.
- 2-Octaprenyl-6-methoxy-1,4-benzoquinone + S-Adenosyl-L-methionine -> 2-Octaprenyl-3-methyl-6-methoxy-1,4-benzoquinone + S-Adenosyl-L-homocysteine + H+ in the cytosol. URFGTT (EC 2.1.1.163, 2.1.1.201), encoded by 283165.6.peg.47.

Genes: 283165.6.peg.907, 283165.6.peg.940, 283165.6.peg.775, 283165.6.peg.678, 283165.6.peg.1047, 283165.6.peg.719, 283165.6.peg.496, 283165.6.peg.1420, 283165.6.peg.1049, 283165.6.peg.1044, 283165.6.peg.1046, 283165.6.peg.1043, 283165.6.peg.1042, 283165.6.peg.1048, 283165.6.peg.47